A KEGG organism pathway
Organism: Staphylococcus lugdunensis N920143 (Prokaryotes > Bacteria > Bacilli > Staphylococcus)
Projected from a reference pathway through KEGG orthologs, so not all of it need apply to this organism.

## Reactions
L-Leucine <=> 4-Methyl-2-oxopentanoate. L-Leucine + 2-Oxoglutarate <=> 4-Methyl-2-oxopentanoate + L-Glutamate (R01090, EC 2.6.1.42). Catalysed by branched-chain amino acid aminotransferase: SLUG_22510.
4-Methyl-2-oxopentanoate + Thiamin diphosphate => 3-Methyl-1-hydroxybutyl-ThPP. 4-Methyl-2-oxopentanoate + Thiamin diphosphate <=> 3-Methyl-1-hydroxybutyl-ThPP + CO2 (R07601, EC 1.2.4.4). Catalysed by 2-oxoisovalerate dehydrogenase E1 component subunit alpha: bfmBAA (SLUG_13950); 2-oxoisovalerate dehydrogenase E1 component subunit beta: bfmBAB (SLUG_13960).
3-Methyl-1-hydroxybutyl-ThPP + Enzyme N6-(lipoyl)lysine <=> [Dihydrolipoyllysine-residue (2-methylpropanoyl)transferase] S-(3-methylbutanoyl)dihydrolipoyllysine + Thiamin diphosphate (R07602, EC 1.2.4.4). Catalysed by 2-oxoisovalerate dehydrogenase E1 component subunit alpha: bfmBAA; 2-oxoisovalerate dehydrogenase E1 component subunit beta: bfmBAB.
[Dihydrolipoyllysine-residue (2-methylpropanoyl)transferase] S-(3-methylbutanoyl)dihydrolipoyllysine => 3-Methylbutanoyl-CoA + Enzyme N6-(dihydrolipoyl)lysine. 3-Methylbutanoyl-CoA + Enzyme N6-(dihydrolipoyl)lysine <=> CoA + [Dihydrolipoyllysine-residue (2-methylpropanoyl)transferase] S-(3-methylbutanoyl)dihydrolipoyllysine (R04097, EC 2.3.1.168). Catalysed by 2-oxoisovalerate dehydrogenase E2 component (dihydrolipoyl transacylase): bfmB (SLUG_13970).
Enzyme N6-(dihydrolipoyl)lysine => Enzyme N6-(lipoyl)lysine. Enzyme N6-(dihydrolipoyl)lysine + NAD+ <=> Enzyme N6-(lipoyl)lysine + NADH + H+ (R07618, EC 1.8.1.4). Catalysed by dihydrolipoyl dehydrogenase: SLUG_02280, SLUG_05120, bfmBC (SLUG_13940), pdhD (SLUG_17740).
3-Methyl-2-oxobutanoic acid + Thiamin diphosphate => 2-Methyl-1-hydroxypropyl-ThPP. 3-Methyl-2-oxobutanoic acid + Thiamin diphosphate <=> 2-Methyl-1-hydroxypropyl-ThPP + CO2 (R07599, EC 1.2.4.4). Catalysed by 2-oxoisovalerate dehydrogenase E1 component subunit alpha: bfmBAA; 2-oxoisovalerate dehydrogenase E1 component subunit beta: bfmBAB.
2-Methyl-1-hydroxypropyl-ThPP + Enzyme N6-(lipoyl)lysine <=> [Dihydrolipoyllysine-residue (2-methylpropanoyl)transferase] S-(2-methylpropanoyl)dihydrolipoyllysine + Thiamin diphosphate (R07600, EC 1.2.4.4). Catalysed by 2-oxoisovalerate dehydrogenase E1 component subunit alpha: bfmBAA; 2-oxoisovalerate dehydrogenase E1 component subunit beta: bfmBAB.
(S)-3-Methyl-2-oxopentanoic acid + Thiamin diphosphate => 2-Methyl-1-hydroxybutyl-ThPP. (S)-3-Methyl-2-oxopentanoic acid + Thiamin diphosphate <=> 2-Methyl-1-hydroxybutyl-ThPP + CO2 (R07603, EC 1.2.4.4). Catalysed by 2-oxoisovalerate dehydrogenase E1 component subunit alpha: bfmBAA; 2-oxoisovalerate dehydrogenase E1 component subunit beta: bfmBAB.
Enzyme N6-(lipoyl)lysine + 2-Methyl-1-hydroxybutyl-ThPP => [Dihydrolipoyllysine-residue (2-methylpropanoyl)transferase] S-(2-methylbutanoyl)dihydrolipoyllysine + Thiamin diphosphate. 2-Methyl-1-hydroxybutyl-ThPP + Enzyme N6-(lipoyl)lysine <=> [Dihydrolipoyllysine-residue (2-methylpropanoyl)transferase] S-(2-methylbutanoyl)dihydrolipoyllysine + Thiamin diphosphate (R07604, EC 1.2.4.4). Catalysed by 2-oxoisovalerate dehydrogenase E1 component subunit alpha: bfmBAA; 2-oxoisovalerate dehydrogenase E1 component subunit beta: bfmBAB.
[Dihydrolipoyllysine-residue (2-methylpropanoyl)transferase] S-(2-methylbutanoyl)dihydrolipoyllysine => (S)-2-Methylbutanoyl-CoA + Enzyme N6-(dihydrolipoyl)lysine. (S)-2-Methylbutanoyl-CoA + Enzyme N6-(dihydrolipoyl)lysine <=> CoA + [Dihydrolipoyllysine-residue (2-methylpropanoyl)transferase] S-(2-methylbutanoyl)dihydrolipoyllysine (R03174, EC 2.3.1.168). Catalysed by 2-oxoisovalerate dehydrogenase E2 component (dihydrolipoyl transacylase): bfmB.
Acetyl-CoA <=> Acetoacetyl-CoA. 2 Acetyl-CoA <=> CoA + Acetoacetyl-CoA (R00238, EC 2.3.1.9). Catalysed by acetyl-CoA C-acetyltransferase: thl (SLUG_04430), SLUG_16640.
Acetyl-CoA + Acetoacetyl-CoA => (S)-3-Hydroxy-3-methylglutaryl-CoA. (S)-3-Hydroxy-3-methylglutaryl-CoA + CoA <=> Acetyl-CoA + H2O + Acetoacetyl-CoA (R01978, EC 2.3.3.10). Catalysed by hydroxymethylglutaryl-CoA synthase: mvaS (SLUG_04420).
[Dihydrolipoyllysine-residue (2-methylpropanoyl)transferase] S-(2-methylpropanoyl)dihydrolipoyllysine => 2-Methylpropanoyl-CoA + Enzyme N6-(dihydrolipoyl)lysine. 2-Methylpropanoyl-CoA + Enzyme N6-(dihydrolipoyl)lysine <=> CoA + [Dihydrolipoyllysine-residue (2-methylpropanoyl)transferase] S-(2-methylpropanoyl)dihydrolipoyllysine (R02662, EC 2.3.1.168). Catalysed by 2-oxoisovalerate dehydrogenase E2 component (dihydrolipoyl transacylase): bfmB.
(S)-Methylmalonate semialdehyde => Methylmalonate. (S)-Methylmalonate semialdehyde + NAD+ + H2O <=> Methylmalonate + NADH + H+ (R03869, EC 1.2.1.3). Catalysed by aldehyde dehydrogenase (NAD+): SLUG_04770, SLUG_09450.
L-Valine <=> 3-Methyl-2-oxobutanoic acid. L-Valine + 2-Oxoglutarate <=> 3-Methyl-2-oxobutanoic acid + L-Glutamate (R01214, EC 2.6.1.42). Catalysed by branched-chain amino acid aminotransferase: SLUG_22510.
L-Isoleucine <=> (S)-3-Methyl-2-oxopentanoic acid. L-Isoleucine + 2-Oxoglutarate <=> (S)-3-Methyl-2-oxopentanoic acid + L-Glutamate (R02199, EC 2.6.1.42). Catalysed by branched-chain amino acid aminotransferase: SLUG_22510.

## Compounds on the reference map, across all species
Acetyl-CoA; Thiamin diphosphate; Succinyl-CoA; Propanoyl-CoA; L-Leucine; 3-Methyl-2-oxobutanoic acid; Acetoacetate; L-Valine; 4-Methyl-2-oxopentanoate; Acetoacetyl-CoA; 2-Methyl-3-oxopropanoate; (S)-3-Hydroxy-3-methylglutaryl-CoA; L-Isoleucine; 2-Methylpropanoyl-CoA; (S)-3-Methyl-2-oxopentanoic acid; (S)-Methylmalonyl-CoA; (R)-3-Amino-2-methylpropanoate; (R)-Methylmalonyl-CoA; Methylmalonate; 3-Methylbutanoyl-CoA; 3-Methylcrotonyl-CoA; 3-Methylglutaconyl-CoA; L-3-Aminoisobutanoate; 2-Methylacetoacetyl-CoA; 2-Methylbut-2-enoyl-CoA; 2-Methylprop-2-enoyl-CoA; (2S,3S)-3-Hydroxy-2-methylbutanoyl-CoA; Branched chain fatty acid; 3-Hydroxyisovaleryl-CoA; (S)-3-Hydroxyisobutyryl-CoA; (S)-3-Hydroxyisobutyrate; (S)-Methylmalonate semialdehyde; Enzyme N6-(lipoyl)lysine; Enzyme N6-(dihydrolipoyl)lysine; 3-Methyl-1-hydroxybutyl-ThPP; [Dihydrolipoyllysine-residue (2-methylpropanoyl)transferase] S-(3-methylbutanoyl)dihydrolipoyllysine; 2-Methyl-1-hydroxypropyl-ThPP; [Dihydrolipoyllysine-residue (2-methylpropanoyl)transferase] S-(2-methylpropanoyl)dihydrolipoyllysine; 2-Methyl-1-hydroxybutyl-ThPP; [Dihydrolipoyllysine-residue (2-methylpropanoyl)transferase] S-(2-methylbutanoyl)dihydrolipoyllysine; (S)-2-Methylbutanoyl-CoA; 3-Hydroxyisovalerate

The pathway described above: Valine, leucine and isoleucine degradation - Staphylococcus lugdunensis N920143
KEGG pathway sln00280
Class: Metabolism > Amino acid metabolism

## Related pathways
Citrate cycle (TCA cycle); Pyrimidine metabolism; Valine, leucine and isoleucine biosynthesis; Propanoate metabolism; Terpenoid backbone biosynthesis
